One subsystem of 54005.7 (emmamglass/ProbioticsAndWomensHealth), a genome-scale metabolic model of Peptoniphilus harei: 20 reactions and 22 genes.
The model file names no subsystems; reactions are grouped by the subsystem or pathway that their identifiers have in BiGG, VMH, KEGG or MetaCyc, so a group may be only a fragment of its pathway.
Identifiers like csci:HDCHBGLK_00892 are KEGG genes, often of other species, which seem to stand in for this genome's matching genes.

1. Carbamoyl-phosphate:L-ornithine carbamoyltransferase, EC 2.1.3.3
   Ornithine + Carbamoylphosphate -> Citrulline + Phosphate + H+  (cytosol)
   Genes: csci:HDCHBGLK_00892

2. Creatinine iminohydrolase, EC 3.5.4.1, 3.5.4.21
   Creatinine + H2O + H+ <-> N-Methylhydantoin + NH3  (cytosol)
   Genes: phar:NCTC13077_00873 or nma:NMA1129

3. Ornithine Decarboxylase, EC 4.1.1.17
   Ornithine + H+ -> CO2 + Putrescine  (cytosol)
   Genes: nsh:GXM_10276

4. Acetyl-Coa:Putrescine N-Acetyltransferase, EC 2.3.1.57
   Putrescine + Acetyl-CoA -> N-Acetylputrescine + CoA + H+  (cytosol)
   Genes: frf:LO80_03075 or cad:Curi_c28520

5. HPROa, EC 1.5.1.2
   trans-4-Hydroxy-L-proline + NAD <-> 3-Hydroxy-L-1-pyrroline-5-carboxylate + NADH + 2 H+  (cytosol)
   Genes: fpla:A4U99_07255 or phar:NCTC13077_00105

6. L-hydroxyproline dehydrogenase (NADP), EC 1.5.1.2
   NADP + trans-4-Hydroxy-L-proline <-> NADPH + 2 H+ + 3-Hydroxy-L-1-pyrroline-5-carboxylate  (cytosol)
   Genes: fpla:A4U99_07255 or phar:NCTC13077_00105

7. L-erythro-4-Hydroxyglutamate:2-oxoglutarate aminotransferase, EC 2.6.1.1, 2.6.1.23
   (2S,4R)-2-amino-4-hydroxypentanedioate + 2-Oxoglutarate <-> (2R)-2-hydroxy-4-oxopentanedioate + L-Glutamate  (cytosol)
   Genes: phar:NCTC13077_01602 or pfu:PF0522 or phar:NCTC13077_00461

8. ATP-L-glutamate 5-phosphotransferase, EC 2.7.2.11
   ATP + L-Glutamate <-> ADP + L-Glutamyl 5-phosphate  (cytosol)
   Genes: phar:NCTC13077_00268

9. Glutamate-5-Semialdehyde Dehydrogenase, Glyoxysome, EC 1.2.1.41
   NADPH + H+ + L-Glutamyl 5-phosphate -> L-Glutamate5-semialdehyde + NADP + Phosphate  (cytosol)
   Genes: phar:NCTC13077_00269

10. Amino-Acid N-Acetyltransferase, EC 2.3.1.1
   Acetyl-CoA + L-Glutamate -> CoA + N-Acetyl-L-glutamate + H+  (cytosol)
   Genes: ade:Adeh_1022

11. 4-(Glutamylamino)butanoate amidohydrolase, EC 3.5.1.94
   gamma-Glutamyl-GABA + H2O <-> L-Glutamate + GABA  (cytosol)
   Genes: ebi:EbC_29020

12. 4-Aminobutyraldehyde:NAD+ oxidoreductase, EC 1.2.1.3
   4-Aminobutanal + H2O + NADP <-> GABA + NADPH + 2 H+  (cytosol)
   Genes: phar:NCTC13077_00186

13. 1-pyrroline dehydrogenase, EC 1.2.1.-, 1.2.1.19, 1.2.1.3
   H2O + NAD + 4-Aminobutanal <-> NADH + 2 H+ + GABA  (cytosol)
   Genes: phar:NCTC13077_00186

14. 4-Guanidinobutanamide amidohydrolase, EC 3.5.1.4
   4-Guanidinobutanamide + H2O -> 4-Guanidinobutanoate + NH3  (cytosol)
   Genes: vei:Veis_0353 or lagg:B0E33_10030

15. Urea:carbon-dioxide ligase (ADP-forming), EC 6.3.4.6
   Urea + ATP + H2CO3 <-> ADP + Phosphate + H+ + Allophanate  (cytosol)
   Genes: star:G3545_15585

16. Urea-1-carboxylate amidohydrolase, EC 3.5.1.54
   Allophanate + H2O + 3 H+ -> 2 CO2 + 2 NH3  (cytosol)
   Genes: ndp:E2C04_14660 or rru:Rru_A1505

17. N4-Acetylaminobutanal:NAD+ oxidoreductase, EC 1.2.1.3
   N4-Acetylaminobutanal + H2O + NAD <-> 4-Acetamidobutanoate + NADH + 2 H+  (cytosol)
   Genes: phar:NCTC13077_00186

18. L-Ornithine Ammonia-Lyase (Cyclizing; L-Proline-Forming), EC 4.3.1.12
   Ornithine -> L-Proline + NH3  (cytosol)
   Genes: phar:NCTC13077_00180

19. 1-pyrroline-5-carboxylate reductase, EC 1.5.1.2
   L-Proline + NADP <-> 1-Pyrroline-5-carboxylate + NADPH + 2 H+  (cytosol)
   Genes: fpla:A4U99_07255 or phar:NCTC13077_00105

20. 1-pyrroline-5-carboxylate reductase, EC 1.5.1.2
   NAD + L-Proline <-> NADH + 2 H+ + 1-Pyrroline-5-carboxylate  (cytosol)
   Genes: fpla:A4U99_07255 or phar:NCTC13077_00105

Subsystem: Arginine and proline metabolism